Cardiolipin Biosynthesis CL(i-14:0/i-16:0/i-24:0/i-24:0) (SMP0063278, PW064237)

Organism: Homo sapiens
Category: Disease

Steps
1. NADH + Dihydroxyacetone phosphate + Hydrogen Ion => NAD + Glycerol 3-phosphate; enzyme: Glycerol-3-phosphate dehydrogenase [NAD(+)], cytoplasmic (GPD1)
2. Isotetradecanoyl-CoA + Glycerol 3-phosphate => Coenzyme A + LPA(i-14:0/0:0); enzyme: Glycerol-3-phosphate acyltransferase 1, mitochondrial (GPAM)
3. LPA(i-14:0/0:0) + Isohexadecanoyl-CoA => Coenzyme A + PA(i-14:0/i-16:0); enzyme: 1-acyl-sn-glycerol-3-phosphate acyltransferase epsilon (AGPAT5)
4. Cytidine triphosphate + PA(i-14:0/i-16:0) => CDP-DG(i-14:0/i-16:0) + Pyrophosphate; enzyme: Phosphatidate cytidylyltransferase 2 (CDS2); EC 2.7.7.41
5. CDP-DG(i-14:0/i-16:0) + Glycerol 3-phosphate => Cytidine monophosphate + PGP(i-14:0/i-16:0); enzyme: CDP-diacylglycerol--glycerol-3-phosphate 3-phosphatidyltransferase, mitochondrial (PGS1); EC 2.7.8.5
6. Water + PGP(i-14:0/i-16:0) => PG(i-14:0/i-16:0) + Phosphate; enzyme: Phosphatidylglycerophosphatase and protein-tyrosine phosphatase 1 (PTPMT1)
7. PG(i-14:0/i-16:0) + CDP-DG(i-24:0/i-24:0) => Cytidine monophosphate + CL(i-14:0/i-16:0/i-24:0/i-24:0); enzyme: Cardiolipin synthase (CRLS1)

Linked pathways
Glycolysis via Dihydroxyacetone phosphate

Proteins
Phosphatidate cytidylyltransferase 2 (CDS2, O95674); Cardiolipin synthase (CRLS1, Q9UJA2); CDP-diacylglycerol--glycerol-3-phosphate 3-phosphatidyltransferase, mitochondrial (PGS1, Q32NB8); Glycerol-3-phosphate acyltransferase 1, mitochondrial (GPAM, Q9HCL2); Glycerol-3-phosphate dehydrogenase [NAD(+)], cytoplasmic (GPD1, P21695); Phosphatidylglycerophosphatase and protein-tyrosine phosphatase 1 (PTPMT1, Q8WUK0); 1-acyl-sn-glycerol-3-phosphate acyltransferase epsilon (AGPAT5, Q9NUQ2)

Metabolites
CDP-DG(i-14:0/i-16:0); CDP-DG(i-24:0/i-24:0); CL(i-14:0/i-16:0/i-24:0/i-24:0); Coenzyme A; Cytidine monophosphate; Cytidine triphosphate; Dihydroxyacetone phosphate; Glycerol 3-phosphate; Hydrogen Ion; Isohexadecanoyl-CoA; Isotetradecanoyl-CoA; LPA(i-14:0/0:0); NAD; NADH; PA(i-14:0/i-16:0); PG(i-14:0/i-16:0); PGP(i-14:0/i-16:0); Phosphate; Pyrophosphate; Water

Summary
Cardiolipin (CL) is an important component of the inner mitochondrial membrane where it constitutes about 20% of the total lipid composition. It is essential for the optimal function of numerous enzymes that are involved in mitochondrial energy metabolism. (Wikipedia) Cardiolipin biosynthesis occurs mainly in the mitochondria, but there also exists an alternative synthesis route for CDP-diacylglycerol that takes place in the endoplasmic reticulum. This second route may supplement this pathway. All membrane-localized enzymes are coloured dark green in the image. First, dihydroxyacetone phosphate (or glycerone phosphate) from glycolysis is used by the cytosolic enzyme glycerol-3-phosphate dehydrogenase [NAD(+)] to synthesize sn-glycerol 3-phosphate. Second, the mitochondrial outer membrane enzyme glycerol-3-phosphate acyltransferase esterifies an acyl-group to the sn-1 position of sn-glycerol 3-phosphate to form 1-acyl-sn-glycerol 3-phosphate (lysophosphatidic acid or LPA). Third, the enzyme 1-acyl-sn-glycerol-3-phosphate acyltransferase converts LPA into phosphatidic acid (PA or 1,2-diacyl-sn-glycerol 3-phosphate) by esterifying an acyl-group to the sn-2 position of the glycerol backbone. PA is then transferred to the inner mitochondrial membrane to continue cardiolipin synthesis. Fourth, magnesium-dependent phosphatidate cytidylyltransferase catalyzes the conversion of PA into CDP-diacylglycerol. Fifth, CDP-diacylglycerol--glycerol-3-phosphate 3-phosphatidyltransferase synthesizes phosphatidylglycerophosphate (PGP). Sixth, phosphatidylglycerophosphatase and protein-tyrosine phosphatase dephosphorylates PGP to form phosphatidylglycerol (PG). Last, cardiolipin synthase catalyzes the synthesis of cardiolipin by transferring a phosphatidyl group from a second CDP-diacylglycerol to PG. It requires a divalent metal cation cofactor. Newly synthesized cardiolipins undergo remodeling, a process carried out by the enzyme tafazzin. A mutated tafazzin gene disrupts this post-synthetic remodeling and causes Barth syndrome (BTHS), an X-linked human disease (PMID: 16973164). BTHS patients seem to lack acyl specificity and consequently, many potential cardiolipin species can exist (PMID: 16226238).

References
PMID 16678169, PMID 21173190, PMID 22409430, PMID 18238778, PMID 16460752, PMID 24549054, PMID 7772607, PMID 14702039, PMID 17974005